One subsystem of Stanieria-Cyanosphaera (paromita98/RECONSTRUCTION-OF-GENOME-SCALE-METABOLIC-MODEL), a genome-scale metabolic model of Stanieria cyanosphaera: 59 reactions and 10 genes.

1. Dodecanoyl-[acyl-carrier protein]:malonyl-CoA C-acyltransferase(decarboxylating, oxoacyl- and enoyl-reducing), EC 2.3.1.86
   H+ + NADH + (2E)-Dodecenoyl-[acp] => NAD + Dodecanoyl-ACP  (cytosol)
   Genes: NC_019748_1_245773_247245 or NC_019748_1_2806645_2807409
   KEGG R04724; MetaNetX MNXR109080

2. dodecanoyl-[acyl-carrier-protein]:malonyl-[acyl-carrier-protein] C-acyltransferase (decarboxylating), EC 2.3.1.179, 2.3.1.41
   H+ + Dodecanoyl-ACP + Malonyl-acyl-carrierprotein- => CO2 + 3-oxotetradecanoyl-acp + ACP  (cytosol)
   Genes: NC_019748_1_1023802_1025031 or NC_019748_1_1466437_1467402 or NC_019748_1_245773_247245
   KEGG R04726; MetaNetX MNXR109082

3. (3R)-3-Hydroxytetradecanoyl-[acyl-carrier-protein]:NADP+ oxidoreductase, EC 2.3.1.86
   NADP + HMA <=> H+ + NADPH + 3-oxotetradecanoyl-acp  (cytosol)
   Genes: NC_019748_1_245773_247245 or NC_019748_1_2458423_2459154
   KEGG R04566; MetaNetX MNXR94944

4. acetyl-CoA:[acyl-carrier-protein] S-acetyltransferase, EC 2.3.1.38
   Acetyl-CoA + ACP <=> CoA + Acetyl-ACP  (cytosol)
   Genes: NC_019748_1_3010941_3007651 or NC_019748_1_3016715_3013461 or NC_019748_1_3025589_3022509 or NC_019748_1_3030348_3027214 or NC_019748_1_3038574_3035293
   KEGG R01624; MetaNetX MNXR95376

5. Acyl-[acyl-carrier-protein]:malonyl-[acyl-carrier-protein] C-acyltransferase (decarboxylating), EC 2.3.1.179, 2.3.1.41
   H+ + Malonyl-acyl-carrierprotein- + Acetyl-ACP => CO2 + Acetoacetyl-ACP + ACP  (cytosol)
   Genes: NC_019748_1_1023802_1025031 or NC_019748_1_1466437_1467402 or NC_019748_1_245773_247245
   KEGG R04355; MetaNetX MNXR100912

6. (3R)-3-Hydroxybutanoyl-[acyl-carrier protein]:NADP+ oxidoreductase, EC 2.3.1.86
   NADP + (R)-3-Hydroxybutanoyl-[acyl-carrier protein] <=> H+ + NADPH + Acetoacetyl-ACP  (cytosol)
   Genes: NC_019748_1_245773_247245 or NC_019748_1_2458423_2459154
   KEGG R04533; MetaNetX MNXR94951

7. (3R)-3-Hydroxybutanoyl-[acyl-carrier-protein] hydro-lyase, EC 4.2.1.59, 4.2.1.58, 4.2.1.60, 4.2.1.61
   (R)-3-Hydroxybutanoyl-[acyl-carrier protein] => H2O + But-2-enoyl-[acyl-carrier protein]  (cytosol)
   KEGG R04428; MetaNetX MNXR94886

8. Butyryl-[acyl-carrier protein]:malonyl-CoA C-acyltransferase(decarboxylating, oxoacyl- and enoyl-reducing), EC 2.3.1.86
   H+ + NADH + But-2-enoyl-[acyl-carrier protein] => NAD + Butyryl-ACP  (cytosol)
   Genes: NC_019748_1_245773_247245 or NC_019748_1_2806645_2807409
   KEGG R04429; MetaNetX MNXR108883

9. butyryl-[acyl-carrier protein]:malonyl-[acyl-carrier-protein] C-acyltransferase (decarboxylating), EC 2.3.1.179, 2.3.1.41
   H+ + Butyryl-ACP + Malonyl-acyl-carrierprotein- => CO2 + 3-Oxohexanoyl-[acp] + ACP  (cytosol)
   Genes: NC_019748_1_1023802_1025031 or NC_019748_1_1466437_1467402 or NC_019748_1_245773_247245
   KEGG R04952; MetaNetX MNXR109245

10. (3R)-3-Hydroxyhexanoyl-[acyl-carrier-protein]:NADP+ oxidoreductase, EC 2.3.1.86
   NADP + D-3-Hydroxyhexanoyl-[acp] <=> H+ + NADPH + 3-Oxohexanoyl-[acp]  (cytosol)
   Genes: NC_019748_1_245773_247245 or NC_019748_1_2458423_2459154
   KEGG R04953; MetaNetX MNXR94952

11. 3-hydroxyacyl-[acyl-carrier-protein] dehydratase (n-C4:0), EC 4.2.1.59, 4.2.1.58, 4.2.1.60, 4.2.1.61
   (R)-3-Hydroxyacyl-[acyl-carrier protein] <=> H2O + But-2-enoyl-[acyl-carrier protein]  (cytosol)

12. (3R)-3-Hydroxybutanoyl-[acyl-carrier-protein] hydro-lyase, EC 2.3.1.86
   D-3-Hydroxyhexanoyl-[acp] <=> H2O + (2E)-Hexenoyl-[acp]  (cytosol)
   Genes: NC_019748_1_245773_247245
   KEGG R04954; MetaNetX MNXR94887

13. Hexanoyl-[acyl-carrier protein]:malonyl-CoA C-acyltransferase(decarboxylating, oxoacyl- and enoyl-reducing), EC 2.3.1.86
   H+ + NADH + (2E)-Hexenoyl-[acp] => NAD + Hexanoyl-ACP  (cytosol)
   Genes: NC_019748_1_245773_247245 or NC_019748_1_2806645_2807409
   KEGG R04955; MetaNetX MNXR109246

14. hexanoyl-[acyl-carrier protein]:malonyl-[acyl-carrier-protein] C-acyltransferase (decarboxylating), EC 2.3.1.179, 2.3.1.41
   H+ + Hexanoyl-ACP + Malonyl-acyl-carrierprotein- => CO2 + 3-oxooctanoyl-acp + ACP  (cytosol)
   Genes: NC_019748_1_1023802_1025031 or NC_019748_1_1466437_1467402 or NC_019748_1_245773_247245
   KEGG R04957; MetaNetX MNXR109248

15. (3R)-3-Hydroxyoctanoyl-[acyl-carrier-protein]:NADP+ oxidoreductase, EC 2.3.1.86
   NADP + (R)-3-Hydroxyoctanoyl-[acyl-carrier protein] <=> H+ + NADPH + 3-oxooctanoyl-acp  (cytosol)
   Genes: NC_019748_1_245773_247245 or NC_019748_1_2458423_2459154
   KEGG R04536; MetaNetX MNXR94953

16. (3R)-3-Hydroxypalmitoyl-[acyl-carrier-protein] hydro-lyase, EC 2.3.1.86
   R-3-hydroxypalmitoyl-acyl-carrierprotein- <=> H2O + (2E)-Hexadecenoyl-[acp]  (cytosol)
   Genes: NC_019748_1_245773_247245
   KEGG R04544; MetaNetX MNXR94881

17. Hexadecanoyl-[acyl-carrier protein]:malonyl-CoA C-acyltransferase(decarboxylating, oxoacyl- and enoyl-reducing), EC 2.3.1.86
   H+ + NADH + (2E)-Hexadecenoyl-[acp] => NAD + hexadecanoyl-acp  (cytosol)
   Genes: NC_019748_1_245773_247245 or NC_019748_1_2806645_2807409
   KEGG R04969; MetaNetX MNXR109258

18. trans hexadecenoyl-[acp] reductase, EC 1.3.1.9
   H+ + NADH + (2E)-Hexadecenoyl-[acp] => NAD + Palmitoyl-ACP  (cytosol)
   Genes: NC_019748_1_2806645_2807409

19. 3-oxoacyl-[acyl-carrier-protein] synthase (n-C18:0), EC 2.3.1.179, 2.3.1.41
   H+ + Malonyl-acyl-carrierprotein- + Palmitoyl-ACP => CO2 + ACP + 3-Oxooctadecanoyl-[acyl-carrier protein]  (cytosol)
   Genes: NC_019748_1_1023802_1025031

20. 3-oxoacyl-[acyl-carrier-protein] reductase (n-C18:0), EC 1.1.1.100
   H+ + NADPH + 3-Oxooctadecanoyl-[acyl-carrier protein] <=> NADP + R-3-Hydroxyoctadecanoyl-acyl-carrierprotein-  (cytosol)
   Genes: NC_019748_1_2458423_2459154

21. 3-hydroxyacyl-[acyl-carrier-protein] dehydratase (n-C18:0), EC 4.2.1.59, 4.2.1.58, 4.2.1.60, 4.2.1.61
   R-3-Hydroxyoctadecanoyl-acyl-carrierprotein- => H2O + trans-octadec-2-enoyl-[acyl-carrier protein]  (cytosol)
   KEGG R07764; MetaNetX MNXR94883

22. (3R)-3-Hydroxybutanoyl-[acyl-carrier-protein] hydro-lyase, EC 2.3.1.86
   (R)-3-Hydroxyoctanoyl-[acyl-carrier protein] => H2O + (2E)-Octenoyl-[acp]  (cytosol)
   Genes: NC_019748_1_245773_247245
   KEGG R04537; MetaNetX MNXR94888

23. Octanoyl-[acyl-carrier protein]:malonyl-CoA C-acyltransferase(decarboxylating, oxoacyl- and enoyl-reducing), EC 2.3.1.86
   H+ + NADH + (2E)-Octenoyl-[acp] => NAD + Octanoyl-ACP  (cytosol)
   Genes: NC_019748_1_245773_247245 or NC_019748_1_2806645_2807409
   KEGG R04958; MetaNetX MNXR109249

24. Octanoyl-[acyl-carrier protein]:malonyl-[acyl-carrier-protein] C-acyltransferase (decarboxylating), EC 2.3.1.179, 2.3.1.41
   H+ + Octanoyl-ACP + Malonyl-acyl-carrierprotein- => CO2 + 3-oxodecanoyl-acp + ACP  (cytosol)
   Genes: NC_019748_1_1023802_1025031 or NC_019748_1_1466437_1467402 or NC_019748_1_245773_247245
   KEGG R04960; MetaNetX MNXR109251

25. (3R)-3-Hydroxydecanoyl-[acyl-carrier-protein]:NADP+ oxidoreductase, EC 2.3.1.86
   H+ + NADPH + 3-oxodecanoyl-acp => NADP + (R)-3-Hydroxydecanoyl-[acyl-carrier protein]  (cytosol)
   Genes: NC_019748_1_245773_247245 or NC_019748_1_2458423_2459154
   KEGG R04534; MetaNetX MNXR94941

26. (3R)-3-Hydroxybutanoyl-[acyl-carrier-protein] hydro-lyase, EC 2.3.1.86
   (R)-3-Hydroxydecanoyl-[acyl-carrier protein] <=> H2O + (2E)-Decenoyl-[acp]  (cytosol)
   Genes: NC_019748_1_245773_247245
   KEGG R04535; MetaNetX MNXR94876

27. Decanoyl-[acyl-carrier protein]:malonyl-CoA C-acyltransferase(decarboxylating, oxoacyl- and enoyl-reducing), EC 2.3.1.86
   H+ + NADH + (2E)-Decenoyl-[acp] => NAD + Decanoyl-ACP  (cytosol)
   Genes: NC_019748_1_245773_247245 or NC_019748_1_2806645_2807409
   KEGG R04961; MetaNetX MNXR109252

28. Decanoyl-[acyl-carrier protein]:malonyl-[acyl-carrier-protein] C-acyltransferase (decarboxylating), EC 2.3.1.179, 2.3.1.41
   H+ + Decanoyl-ACP + Malonyl-acyl-carrierprotein- => CO2 + 3-oxododecanoyl-acp + ACP  (cytosol)
   Genes: NC_019748_1_1023802_1025031 or NC_019748_1_1466437_1467402 or NC_019748_1_245773_247245
   KEGG R04963; MetaNetX MNXR109254

29. (3R)-3-Hydroxydodecanoyl-[acyl-carrier-protein]:NADP+ oxidoreductase, EC 2.3.1.86
   NADP + D-3-Hydroxydodecanoyl-[acp] <=> H+ + NADPH + 3-oxododecanoyl-acp  (cytosol)
   Genes: NC_019748_1_245773_247245 or NC_019748_1_2458423_2459154
   KEGG R04964; MetaNetX MNXR94942

30. (3R)-3-Hydroxypalmitoyl-[acyl-carrier-protein] hydro-lyase, EC 2.3.1.86
   HMA <=> H2O + (2E)-Tetradecenoyl-[acp]  (cytosol)
   Genes: NC_019748_1_245773_247245
   KEGG R04568; MetaNetX MNXR94879

31. Tetradecanoyl-[acyl-carrier protein]:malonyl-CoA C-acyltransferase(decarboxylating, oxoacyl- and enoyl-reducing), EC 2.3.1.86
   H+ + NADH + (2E)-Tetradecenoyl-[acp] => NAD + Myristoyl-ACP  (cytosol)
   Genes: NC_019748_1_245773_247245 or NC_019748_1_2806645_2807409
   KEGG R04966; MetaNetX MNXR109255

32. Tetradecanoyl-[acyl-carrier protein]:malonyl-[acyl-carrier-protein] C-acyltransferase (decarboxylating), EC 2.3.1.179, 2.3.1.41
   H+ + Myristoyl-ACP + Malonyl-acyl-carrierprotein- => CO2 + 3-oxohexadecanoyl-acp + ACP  (cytosol)
   Genes: NC_019748_1_1023802_1025031 or NC_019748_1_1466437_1467402 or NC_019748_1_245773_247245
   KEGG R04968; MetaNetX MNXR109257

33. (3R)-3-Hydroxypalmitoyl-[acyl-carrier-protein]:NADP+ oxidoreductase, EC 2.3.1.86
   NADP + R-3-hydroxypalmitoyl-acyl-carrierprotein- <=> H+ + NADPH + 3-oxohexadecanoyl-acp  (cytosol)
   Genes: NC_019748_1_245773_247245 or NC_019748_1_2458423_2459154
   KEGG R04543; MetaNetX MNXR94946

34. acyl-[acyl-carrier-protein]:NAD+ oxidoreductase, EC 1.3.1.9
   H+ + NADH + trans-2,3-Dehydroacyl-[acyl-carrier protein] => NAD + Acyl-[acyl-carrier protein]  (cytosol)
   Genes: NC_019748_1_2806645_2807409
   KEGG R01403; MetaNetX MNXR106970

35. (3R)-3-Hydroxypalmitoyl-[acyl-carrier protein] hydro-lyase, EC 4.2.1.59, 4.2.1.58, 4.2.1.60, 4.2.1.61
   R-3-hydroxypalmitoyl-acyl-carrierprotein- <=> H2O + 2-Hexadecenoyl-[acyl-carrier protein]  (cytosol)

36. rxn07579, EC 1.3.1.9
   H+ + NADH + (2E)-Octadecenoyl-[acp] => NAD + Stearoyl-[acyl-carrier protein]  (cytosol)
   Genes: NC_019748_1_2806645_2807409
   KEGG R07765; MetaNetX MNXR111353

37. 3-oxoacyl-[acyl-carrier-protein] synthase (n-C12:1), EC 2.3.1.179, 2.3.1.41
   H+ + Malonyl-acyl-carrierprotein- + cis-dec-3-enoyl-[acyl-carrier protein] => CO2 + ACP + 3-oxo-cis-dodec-5-enoyl-[acyl-carrier protein]  (cytosol)
   Genes: NC_019748_1_1023802_1025031

38. 3-oxoacyl-[acyl-carrier-protein] reductase (n-C12:1), EC 1.1.1.100
   H+ + NADPH + 3-oxo-cis-dodec-5-enoyl-[acyl-carrier protein] <=> NADP + (R)-3-hydroxy-cis-dodec-5-enoyl-[acyl-carrier protein]  (cytosol)
   Genes: NC_019748_1_2458423_2459154

39. 3-hydroxyacyl-[acyl-carrier-protein] dehydratase (n-C12:1), EC 4.2.1.59, 4.2.1.58, 4.2.1.60, 4.2.1.61
   (R)-3-hydroxy-cis-dodec-5-enoyl-[acyl-carrier protein] => H2O + trans-3-cis-5-dodecenoyl-[acyl-carrier protein]  (cytosol)

40. enoyl-[acyl-carrier-protein] reductase (NADH) (n-C12:1), EC 1.3.1.9
   H+ + NADH + trans-3-cis-5-dodecenoyl-[acyl-carrier protein] <=> NAD + cis-dodec-5-enoyl-[acyl-carrier protein]  (cytosol)
   Genes: NC_019748_1_2806645_2807409

41. 3-oxoacyl-[acyl-carrier-protein] synthase (n-C14:1), EC 2.3.1.179, 2.3.1.41
   H+ + Malonyl-acyl-carrierprotein- + cis-dodec-5-enoyl-[acyl-carrier protein] => CO2 + ACP + 3-oxo-cis-myristol-7-eoyl-[acyl-carrier protein]  (cytosol)
   Genes: NC_019748_1_1023802_1025031

42. 3-oxoacyl-[acyl-carrier-protein] reductase (n-C14:1), EC 1.1.1.100
   H+ + NADPH + 3-oxo-cis-myristol-7-eoyl-[acyl-carrier protein] <=> NADP + (R)-3-hydroxy-cis-myristol-7-eoyl-[acyl-carrier protein]  (cytosol)
   Genes: NC_019748_1_2458423_2459154

43. 3-hydroxyacyl-[acyl-carrier-protein] dehydratase (n-C14:1), EC 4.2.1.59, 4.2.1.58, 4.2.1.60, 4.2.1.61
   (R)-3-hydroxy-cis-myristol-7-eoyl-[acyl-carrier protein] => H2O + trans-3-cis-7-myristoleoyl-[acyl-carrier protein]  (cytosol)

44. enoyl-[acyl-carrier-protein] reductase (NADH) (n-C14:1), EC 1.3.1.9
   H+ + NADH + trans-3-cis-7-myristoleoyl-[acyl-carrier protein] <=> NAD + Tetradecenoyl-ACP  (cytosol)
   Genes: NC_019748_1_2806645_2807409

45. 3-oxoacyl-[acyl-carrier-protein] synthase (n-C16:1), EC 2.3.1.179, 2.3.1.41
   H+ + Malonyl-acyl-carrierprotein- + Tetradecenoyl-ACP => CO2 + ACP + 3-oxo-cis-palm-9-eoyl-[acyl-carrier protein]  (cytosol)
   Genes: NC_019748_1_1023802_1025031

46. 3-oxoacyl-[acyl-carrier-protein] reductase (n-C16:1), EC 1.1.1.100
   H+ + NADPH + 3-oxo-cis-palm-9-eoyl-[acyl-carrier protein] <=> NADP + (R)-3-hydroxy-cis-palm-9-eoyl-[acyl-carrier protein]  (cytosol)
   Genes: NC_019748_1_2458423_2459154

47. 3-hydroxyacyl-[acyl-carrier-protein] dehydratase (n-C16:1), EC 4.2.1.59, 4.2.1.58, 4.2.1.60, 4.2.1.61
   (R)-3-hydroxy-cis-palm-9-eoyl-[acyl-carrier protein] => H2O + trans-3-cis-9-palmitoleoyl-[acyl-carrier protein]  (cytosol)

48. enoyl-[acyl-carrier-protein] reductase (NADH) (n-C16:1), EC 1.3.1.9
   H+ + NADH + trans-3-cis-9-palmitoleoyl-[acyl-carrier protein] <=> NAD + Hexadecenoyl-ACP  (cytosol)
   Genes: NC_019748_1_2806645_2807409

49. 3-oxoacyl-[acyl-carrier-protein] synthase (n-C18:1), EC 2.3.1.179, 2.3.1.41
   H+ + Malonyl-acyl-carrierprotein- + Hexadecenoyl-ACP => CO2 + ACP + 3-oxo-cis-vacc-11-enoyl-[acyl-carrier protein]  (cytosol)
   Genes: NC_019748_1_1023802_1025031

50. 3-oxoacyl-[acyl-carrier-protein] reductase (n-C18:1), EC 1.1.1.100
   H+ + NADPH + 3-oxo-cis-vacc-11-enoyl-[acyl-carrier protein] <=> NADP + (R)-3-hydroxy-cis-vacc-11-enoyl-[acyl-carrier protein]  (cytosol)
   Genes: NC_019748_1_2458423_2459154

51. 3-hydroxyacyl-[acyl-carrier-protein] dehydratase (n-C18:1), EC 4.2.1.59, 4.2.1.58, 4.2.1.60, 4.2.1.61
   (R)-3-hydroxy-cis-vacc-11-enoyl-[acyl-carrier protein] => H2O + trans-3-cis-11-vacceoyl-[acyl-carrier protein]  (cytosol)

52. enoyl-[acyl-carrier-protein] reductase (NADH) (n-C18:1), EC 1.3.1.9
   H+ + NADH + trans-3-cis-11-vacceoyl-[acyl-carrier protein] <=> NAD + Octadecenoyl-ACP  (cytosol)
   Genes: NC_019748_1_2806645_2807409

53. beta-ketoacyl-ACP synthase (2), EC 2.3.1.180
   H+ + Acetyl-CoA + Malonyl-acyl-carrierprotein- => CO2 + CoA + Acetoacetyl-ACP  (cytosol)
   Genes: NC_019748_1_1466437_1467402
   KEGG R10707; MetaNetX MNXR100913

54. b-ketoacyl synthetase (Iso-C14:0), EC 2.3.1.179, 2.3.1.41
   12 H+ + 8 NADPH + 4 Malonyl-acyl-carrierprotein- + Iso-C6:0 ACP => 4 H2O + 4 CO2 + 8 NADP + 4 ACP + Iso-C14:0 ACP  (cytosol)
   Genes: NC_019748_1_1023802_1025031

55. b-ketoacyl synthetase (Iso-C15:0), EC 2.3.1.179, 2.3.1.41
   12 H+ + 8 NADPH + 4 Malonyl-acyl-carrierprotein- + Iso-C7:0 ACP => 4 H2O + 4 CO2 + 8 NADP + 4 ACP + iso-C15:0 ACP  (cytosol)
   Genes: NC_019748_1_1023802_1025031

56. b-ketoacyl synthetase (C15:0), EC 2.3.1.179, 2.3.1.41
   15 H+ + 10 NADPH + 5 Malonyl-acyl-carrierprotein- + Fatty Acid (n-C5:0 ACP) => 5 H2O + 5 CO2 + 10 NADP + 5 ACP + pentadecanoyl-ACP (n-C15:0ACP)  (cytosol)
   Genes: NC_019748_1_1023802_1025031

57. b-ketoacyl synthetase (Iso-C16:0), EC 2.3.1.179, 2.3.1.41
   15 H+ + 10 NADPH + 5 Malonyl-acyl-carrierprotein- + Iso-C6:0 ACP => 5 H2O + 5 CO2 + 10 NADP + 5 ACP + Iso-C16:0 ACP  (cytosol)
   Genes: NC_019748_1_1023802_1025031

58. b-ketoacyl synthetase (C17:0), EC 2.3.1.179, 2.3.1.41
   18 H+ + 12 NADPH + 6 Malonyl-acyl-carrierprotein- + Fatty Acid (n-C5:0 ACP) => 6 H2O + 6 CO2 + 12 NADP + 6 ACP + heptadecanoyl-ACP (n-C17:0ACP)  (cytosol)
   Genes: NC_019748_1_1023802_1025031

59. MALONYL-ACPDECARBOX-RXN, EC 2.3.1.179, 2.3.1.41
   H+ + Malonyl-acyl-carrierprotein- => CO2 + Acetyl-ACP  (cytosol)
   Genes: NC_019748_1_1023802_1025031

Genes: NC_019748_1_245773_247245, NC_019748_1_2806645_2807409, NC_019748_1_2458423_2459154, NC_019748_1_1023802_1025031, NC_019748_1_1466437_1467402, NC_019748_1_3010941_3007651, NC_019748_1_3016715_3013461, NC_019748_1_3025589_3022509, NC_019748_1_3030348_3027214, NC_019748_1_3038574_3035293

Subsystem: streptorubin B biosynthesis